Nucleotide excision repair - Paenibacillus sp. M2
KEGG pathway pamz03420
Organism: Paenibacillus sp. M2 (Prokaryotes > Bacteria > Bacilli > Paenibacillus)
Projected from a reference pathway through KEGG orthologs, so not all of it need apply to this organism.
Only part of this genome's gene assignments is listed here.
Class: Genetic Information Processing > Replication and repair

Genes
- uvrB (ACETMN_29990): excinuclease ABC subunit B [K03702]
